One subsystem of NT5001 (franciscozorrilla/melanie_screen_GEMs), a genome-scale metabolic model of an organism or community that the file does not name: 16 reactions and 16 genes.
The model file names no subsystems; reactions are grouped by the subsystem or pathway that their identifiers have in BiGG, VMH, KEGG or MetaCyc, so a group may be only a fragment of its pathway.

1. Alkaline phosphatase  Dihydroneopterin, EC 3.1.3.1
   2-Amino-4-hydroxy-6-(erythro-1,2,3-trihydroxypropyl)dihydropteridine triphosphate + 3 H2O -> Dihydroneopterin + 2 H+ + 3 Phosphate  (cytosol)
   Genes: NZ_AP025240_1_1621

2. Dihydrofolate reductase
   7,8-Dihydrofolate + NADP+ <-> NADPH + Folate  (cytosol)
   Genes: NZ_AP025240_1_1935

3. Formimidoyltransferase cyclodeaminase reversible, EC 4.3.1.4
   2 H+ + 5forthf c -> 5,10-Methenyltetrahydrofolate + Ammonium  (cytosol)

4. Methenyltetrahydrofolate cyclohydrolase, EC 3.5.4.9
   H2O + 5,10-Methenyltetrahydrofolate <-> 10-Formyltetrahydrofolate + H+  (cytosol)
   Genes: NZ_AP025240_1_2119 or NZ_AP025240_1_3145 or NZ_AP025240_1_386

5. Formyltetrahydrofolate deformylase, EC 3.5.1.10
   10-Formyltetrahydrofolate + H2O -> Formate + H+ + 5,6,7,8-Tetrahydrofolate  (cytosol)
   Genes: NZ_AP025240_1_3820

6. Formate-tetrahydrofolate ligase, EC 6.3.4.3
   ATP + Formate + 5,6,7,8-Tetrahydrofolate -> 10-Formyltetrahydrofolate + ADP + Phosphate  (cytosol)
   Genes: NZ_AP025240_1_2119 or NZ_AP025240_1_3145

7. Formimidoyltransferase cyclodeaminase, EC 4.3.1.4
   L-Glutamate + 5forthf c <-> H+ + 5,6,7,8-Tetrahydrofolate + N-Formimidoyl-L-glutamate  (cytosol)
   Genes: NZ_AP025240_1_383

8. Glycine Cleavage System, EC 2.1.2.10
   Glycine + NAD+ + 5,6,7,8-Tetrahydrofolate -> CO2 + 5,10-Methylenetetrahydrofolate + NADH + Ammonium  (cytosol)
   Genes: NZ_AP025240_1_3150 or (NZ_AP025240_1_1211 and NZ_AP025240_1_3150) or (NZ_AP025240_1_1211 and NZ_AP025240_1_3786) or (NZ_AP025240_1_1211 and NZ_AP025240_1_1549 and NZ_AP025240_1_3150) or (NZ_AP025240_1_1211 and NZ_AP025240_1_1549 and NZ_AP025240_1_3786)

9. Methylenetetrahydrofolate dehydrogenase (NADP), EC 1.5.1.5
   5,10-Methylenetetrahydrofolate + NADP+ <-> 5,10-Methenyltetrahydrofolate + NADPH  (cytosol)
   Genes: NZ_AP025240_1_2119

10. Tetrahydrofolate aminomethyltransferase, EC 2.1.2.10
   H2O + 5,10-Methenyltetrahydrofolate -> 5-Formyltetrahydrofolate + H+  (cytosol)
   Genes: NZ_AP025240_1_3419

11. 5 formethyltetrahydrofolate cyclo ligase, EC 6.3.3.2
   5-Formyltetrahydrofolate + ATP -> ADP + 5,10-Methenyltetrahydrofolate + Phosphate  (cytosol)
   Genes: NZ_AP025240_1_2615

12. 5-Formyltetrahydrofolate, EC 2.1.2.5
   5-Formyltetrahydrofolate + L-Glutamate + H+ -> 5,6,7,8-Tetrahydrofolate + N-Formyl-L-glutamate  (cytosol)
   Genes: NZ_AP025240_1_383

13. 5 10 methylenetetrahydrofolatereductase  NADPH, EC 1.5.1.20
   2 H+ + 5,10-Methylenetetrahydrofolate + NADPH -> 5-Methyltetrahydrofolate + NADP+  (cytosol)
   Genes: NZ_AP025240_1_3223

14. Glycolaldehyde dehydrogenase, EC 1.2.1.21
   Glycolaldehyde + H2O + NAD+ -> Glycolate + 2 H+ + NADH  (cytosol)
   Genes: NZ_AP025240_1_1775

15. 2-amino-4-hydroxy-6-hydroxymethyldihydropteridine diphosphokinase
   ATP + 2 Amino 4 hydroxy 6 hydroxymethyl 7 8 dihydropteridine -> AMP + H+ + 2 Amino 4 hydroxy 6 hydroxymethyl 7 8 dihydropteridine diphosphate C7H8N5O8P2  (cytosol)

16. Dihydropteroate synthase, EC 2.5.1.15
   4-Aminobenzoate + 2 Amino 4 hydroxy 6 hydroxymethyl 7 8 dihydropteridine diphosphate C7H8N5O8P2 -> Dihydropteroate + Diphosphate  (cytosol)
   Genes: NZ_AP025240_1_562

Genes: NZ_AP025240_1_1621, NZ_AP025240_1_1935, NZ_AP025240_1_562, NZ_AP025240_1_2615, NZ_AP025240_1_3820, NZ_AP025240_1_2119, NZ_AP025240_1_3145, NZ_AP025240_1_1775, NZ_AP025240_1_383, NZ_AP025240_1_3150, NZ_AP025240_1_1211, NZ_AP025240_1_3786, NZ_AP025240_1_1549, NZ_AP025240_1_386, NZ_AP025240_1_3223, NZ_AP025240_1_3419

Subsystem: Folate Metabolism